One subsystem of Path2Models BMID000000141533, a genome-scale metabolic model of Rickettsia canadensis (strain McKiel): 13 reactions and 9 genes.
The model assigns no subsystems; reactions are grouped by the KEGG pathway of their KEGG reaction, so a group may be only a fragment of its pathway. Arrows are two-way because the pipeline did not curate directions.

reaction | equation | compartment | EC | gene rule | PMID
UDP-N-acetylmuramoyl-L-alanyl-D-glutamyl-meso-2,6-diaminoheptanedioate:D-alanyl-D-alanine ligase(ADP-forming) | H(+) + UDP-N-acetylmuramoyl-L-alanyl-D-glutamyl-6-carboxy-L-lysyl-D-alanyl-D-alanine + ADP + phosphate <-> UDP-N-acetylmuramoyl-L-alanyl-D-gamma-glutamyl-meso-2,6-diaminoheptanedioate(4-) + ATP + D-alanyl-D-alanine | intracellular | 6.3.2.10, 6.3.2.15 | A1E_01850 | -
D-alanine:D-alanine ligase (ADP-forming) | H(+) + D-alanyl-D-alanine + ADP + phosphate <-> 2 D-alanine zwitterion + ATP | intracellular | 6.3.2.4 | A1E_01430 | -
UDP-N-acetylmuramoyl-L-alanyl-D-glutamyl-L-lysine:alanyl-D-alanine ligase (ADP-forming) | H(+) + ADP + UDP-N-acetyl-alpha-D-muramoyl-L-alanyl-gamma-D-glutamyl-L-lysyl-D-alanyl-D-alanine + phosphate <-> ATP + D-alanyl-D-alanine + UDP-N-acetylmuramoyl-L-alanyl-D-gamma-glutamyl-L-lysine(3-) | intracellular | 6.3.2.10 | A1E_01850 | -
UDP-N-acetylmuramoyl-L-alanyl-D-glutamate:(L)-meso-2,6-diaminoheptanedioate gamma-ligase (ADP-forming) | H(+) + UDP-N-acetylmuramoyl-L-alanyl-D-gamma-glutamyl-meso-2,6-diaminoheptanedioate(4-) + ADP + phosphate <-> ATP + meso-2,6-diaminopimelic acid dizwitterion + UDP-N-acetylmuramoyl-L-alanyl-D-glutamate(4-) | intracellular | 6.3.2.13 | A1E_01845 | -
UDP-N-acetylmuramoyl-L-alanine:D-glutamate ligase(ADP-forming) | H(+) + ADP + phosphate + UDP-N-acetylmuramoyl-L-alanyl-D-glutamate(4-) <-> UDP-N-acetylmuramoyl-L-alaninate(3-) + ATP + D-glutamate | intracellular | 6.3.2.9 | A1E_03330 | -
UDP-N-acetylmuramate:L-alanine ligase (ADP-forming) | H(+) + UDP-N-acetylmuramoyl-L-alaninate(3-) + ADP + phosphate <-> ATP + L-alanine zwitterion + UDP-N-acetyl-alpha-D-muramate | intracellular | 6.3.2.8 | A1E_01420 | -
UDP-N-acetylmuramate:NADP+ oxidoreductase | H(+) + NADH(2-) + UDP-N-acetyl-3-O-(1-carboxylatovinyl)-alpha-D-glucosamine <-> UDP-N-acetyl-alpha-D-muramate + NAD(+) | intracellular | 1.1.1.158 | A1E_01425 | -
UDP-N-acetylmuramate:NADP+ oxidoreductase | H(+) + UDP-N-acetyl-3-O-(1-carboxylatovinyl)-alpha-D-glucosamine + NADPH <-> NADP(+) + UDP-N-acetyl-alpha-D-muramate | intracellular | 1.1.1.158 | A1E_01425 | -
UDP-N-acetyl-D-glucosamine:N-acetyl-alpha-D-muramyl(oyl-L-Ala-gamma-D-Glu-L-Lys-D-Ala-D-Ala)-diphosphoundecaprenol 4-beta-N-acetylglucosaminlytransferase | H(+) + undecaprenyldiphosphonato-N-acetyl-(N-acetylglucosaminyl)muramoyl-L-alanyl-gamma-D-glutamyl-L-lysyl-D-alanyl-D-alanine + UDP <-> undecaprenyldiphosphonato-N-acetylmuramoyl-L-alanyl-D-gamma-glutamyl-L-lysyl-D-alanyl-D-alanine + UDP-N-acetyl-alpha-D-glucosamine(2-) | intracellular | 2.4.1.227 | A1E_03310 | -
UDPMurAc(oyl-L-Ala-D-gamma-Glu-L-Lys-D-Ala-D-Ala):undecaprenyl-phosphate phospho-N-acetylmuramoyl-pentapeptide-transferase | undecaprenyldiphosphonato-N-acetylmuramoyl-L-alanyl-D-gamma-glutamyl-L-lysyl-D-alanyl-D-alanine + UMP(2-) <-> UDP-N-acetyl-alpha-D-muramoyl-L-alanyl-gamma-D-glutamyl-L-lysyl-D-alanyl-D-alanine + ditrans,octacis-undecaprenyl phosphate | intracellular | 2.7.8.13 | A1E_01855 | -
UDP-N-acetylmuramoyl-L-alanyl-gamma-D-glutamyl-meso-2,6-diaminopimeloyl-D-alanyl-D-alanine:undecaprenyl-phosphate phospho-N-acetylmuramoyl-pentapeptide-transferase | UDP-N-acetylmuramoyl-L-alanyl-D-glutamyl-6-carboxy-L-lysyl-D-alanyl-D-alanine + ditrans,octacis-undecaprenyl phosphate <-> N-acetylmuramoyl-L-alanyl-D-glutamyl-meso-2,6-diaminopimelyl-D-alanyl-D-alanine-diphosphoundecaprenol + UMP(2-) | intracellular | 2.7.8.13 | A1E_01855 | -
UDP-N-acetyl-D-glucosamine:undecaprenyl-diphospho-N-acetylmuramoyl-L-alanyl-gamma-D-glutamyl-meso-2,6-diaminopimeloyl-D-alanyl-D-alanine 4-beta-N-acetylglucosaminlytransferase | H(+) + N-acetylmuramoyl-L-alanyl-D-glutamyl-meso-2,6-diaminopimelyl-D-alanyl-D-alanine-diphosphoundecaprenyl-N-acetylglucosamine + UDP <-> N-acetylmuramoyl-L-alanyl-D-glutamyl-meso-2,6-diaminopimelyl-D-alanyl-D-alanine-diphosphoundecaprenol + UDP-N-acetyl-alpha-D-glucosamine(2-) | intracellular | 2.4.1.227 | A1E_03310 | -
Phosphoenolpyruvate:UDP-N-acetyl-D-glucosamine 1-carboxyvinyl-transferase | UDP-N-acetyl-alpha-D-glucosamine(2-) + phosphoenolpyruvate <-> UDP-N-acetyl-3-O-(1-carboxylatovinyl)-alpha-D-glucosamine + phosphate | intracellular | 2.5.1.7 | A1E_01970 | -

Subsystem: Peptidoglycan biosynthesis